GPI mannosyltransferase 4 (gene PIGZ, UniProt Q86VD9, HMDBP03088, locus 3q29); also called GPI mannosyltransferase IV, GPI-MT-IV, PIG-Z, Phosphatidylinositol-glycan biosynthesis class Z protein, SMP3 homolog, hSMP3 (part 1 of 2)

Organism: Homo sapiens
Type: enzyme
EC: 2.4.1.-
Location: Endoplasmic reticulum membrane; Multi-pass membrane protein
General function: Involved in transferase activity, transferring glycosyl groups
Specific function: Mannosyltransferase involved in glycosylphosphatidylinositol-anchor biosynthesis. Transfers a fourth mannose to some trimannosyl-GPIs during GPI precursor assembly. The presence of a fourth mannose in GPI is facultative and only scarcely detected, suggesting that it only exists in some tissues
Domains: Glyco_transf_22 (PF03901)

Associated metabolites:
Phosphatidylinositol-3,4,5-trisphosphate; PI(16:0/16:0); PI(16:0/16:1(9Z)); PI(16:0/16:2(9Z,12Z)); PI(16:0/18:0); PI(16:0/18:1(11Z)); PI(16:0/18:1(9Z)); PI(16:0/18:2(9Z,12Z)); PI(16:0/20:0); PI(16:0/20:2(11Z,14Z)); PI(16:0/20:3(5Z,8Z,11Z)); PI(16:0/20:3(8Z,11Z,14Z)); PI(16:0/20:4(5Z,8Z,11Z,14Z)); PI(16:0/20:4(8Z,11Z,14Z,17Z)); PI(16:0/22:2(13Z,16Z)); PI(16:0/22:3(10Z,13Z,16Z)); PI(16:0/22:4(10Z,13Z,16Z,19Z)); PI(16:0/22:4(7Z,10Z,13Z,16Z)); PI(16:0/22:5(4Z,7Z,10Z,13Z,16Z)); PI(16:0/22:5(7Z,10Z,13Z,16Z,19Z)); PI(16:1(9Z)/16:0); PI(16:1(9Z)/16:1(9Z)); PI(16:1(9Z)/18:0); PI(16:1(9Z)/18:1(11Z)); PI(16:1(9Z)/18:1(9Z)); PI(16:2(9Z,12Z)/16:0); PI(16:2(9Z,12Z)/18:0); PI(16:2(9Z,12Z)/22:3(10Z,13Z,16Z)); PI(18:0/16:0); PI(18:0/16:1(9Z)); PI(18:0/16:2(9Z,12Z)); PI(18:0/18:0); PI(18:0/18:2(9Z,12Z)); PI(18:0/18:3(6Z,9Z,12Z)); PI(18:0/18:3(9Z,12Z,15Z)); PI(18:0/20:2(11Z,14Z)); PI(18:0/20:3(5Z,8Z,11Z)); PI(18:0/20:3(8Z,11Z,14Z)); PI(18:0/20:4(5Z,8Z,11Z,14Z)); PI(18:0/20:4(8Z,11Z,14Z,17Z)); PI(18:0/22:4(10Z,13Z,16Z,19Z)); PI(18:0/22:4(7Z,10Z,13Z,16Z)); PI(18:0/22:5(4Z,7Z,10Z,13Z,16Z)); PI(18:0/22:5(7Z,10Z,13Z,16Z,19Z)); PI(18:0/22:6(4Z,7Z,10Z,13Z,16Z,19Z)); PI(18:1(11Z)/16:0); PI(18:1(11Z)/16:1(9Z)); PI(18:1(11Z)/18:1(11Z)); PI(18:1(11Z)/18:1(9Z)); PI(18:1(11Z)/18:2(9Z,12Z)); PI(18:1(11Z)/18:3(6Z,9Z,12Z)); PI(18:1(11Z)/18:3(9Z,12Z,15Z)); PI(18:1(11Z)/20:1(11Z)); PI(18:1(11Z)/20:3(5Z,8Z,11Z)); PI(18:1(11Z)/20:3(8Z,11Z,14Z)); PI(18:1(11Z)/20:4(5Z,8Z,11Z,14Z)); PI(18:1(11Z)/20:4(8Z,11Z,14Z,17Z)); PI(18:1(9Z)/16:0); PI(18:1(9Z)/16:1(9Z)); PI(18:1(9Z)/18:1(11Z)); PI(18:1(9Z)/18:1(9Z)); PI(18:1(9Z)/18:2(9Z,12Z)); PI(18:1(9Z)/18:3(6Z,9Z,12Z)); PI(18:1(9Z)/18:3(9Z,12Z,15Z)); PI(18:1(9Z)/20:1(11Z)); PI(18:1(9Z)/20:3(5Z,8Z,11Z)); PI(18:1(9Z)/20:3(8Z,11Z,14Z)); PI(18:1(9Z)/20:4(5Z,8Z,11Z,14Z)); PI(18:1(9Z)/20:4(8Z,11Z,14Z,17Z)); PI(18:2(9Z,12Z)/16:0); PI(18:2(9Z,12Z)/18:0); PI(18:2(9Z,12Z)/18:1(11Z)); PI(18:2(9Z,12Z)/18:1(9Z)); PI(18:2(9Z,12Z)/18:2(9Z,12Z)); PI(18:2(9Z,12Z)/20:0); PI(18:2(9Z,12Z)/20:1(11Z)); PI(18:2(9Z,12Z)/20:2(11Z,14Z)); PI(18:2(9Z,12Z)/20:3(5Z,8Z,11Z)); PI(18:2(9Z,12Z)/20:3(8Z,11Z,14Z)); PI(18:2(9Z,12Z)/22:2(13Z,16Z)); PI(18:2(9Z,12Z)/22:3(10Z,13Z,16Z)); PI(18:3(6Z,9Z,12Z)/18:0); PI(18:3(6Z,9Z,12Z)/18:1(11Z)); PI(18:3(6Z,9Z,12Z)/18:1(9Z)); PI(18:3(6Z,9Z,12Z)/22:3(10Z,13Z,16Z)); PI(18:3(9Z,12Z,15Z)/18:0); PI(18:3(9Z,12Z,15Z)/18:1(11Z)); PI(18:3(9Z,12Z,15Z)/18:1(9Z)); PI(18:3(9Z,12Z,15Z)/22:3(10Z,13Z,16Z)); PI(20:0/16:0); PI(20:0/18:2(9Z,12Z)); PI(20:0/20:3(8Z,11Z,14Z)); PI(20:0/20:4(5Z,8Z,11Z,14Z)); PI(20:1(11Z)/18:1(11Z)); PI(20:1(11Z)/18:1(9Z)); PI(20:1(11Z)/18:2(9Z,12Z)); PI(20:1(11Z)/20:4(5Z,8Z,11Z,14Z)); PI(20:1(11Z)/20:4(8Z,11Z,14Z,17Z)); PI(20:2(11Z,14Z)/16:0); PI(20:2(11Z,14Z)/18:0); PI(20:2(11Z,14Z)/18:2(9Z,12Z)); PI(20:2(11Z,14Z)/20:2(11Z,14Z)); PI(20:3(5Z,8Z,11Z)/16:0); PI(20:3(5Z,8Z,11Z)/18:0); PI(20:3(5Z,8Z,11Z)/18:1(11Z)); PI(20:3(5Z,8Z,11Z)/18:1(9Z)); PI(20:3(5Z,8Z,11Z)/18:2(9Z,12Z)); PI(20:3(5Z,8Z,11Z)/20:3(5Z,8Z,11Z)); PI(20:3(5Z,8Z,11Z)/20:3(8Z,11Z,14Z)); PI(20:3(8Z,11Z,14Z)/16:0); PI(20:3(8Z,11Z,14Z)/18:0); PI(20:3(8Z,11Z,14Z)/18:1(11Z)); PI(20:3(8Z,11Z,14Z)/18:1(9Z)); PI(20:3(8Z,11Z,14Z)/18:2(9Z,12Z)); PI(20:3(8Z,11Z,14Z)/20:3(5Z,8Z,11Z)); PI(20:3(8Z,11Z,14Z)/20:3(8Z,11Z,14Z)); PI(20:4(5Z,8Z,11Z,14Z)/16:0); PI(20:4(5Z,8Z,11Z,14Z)/18:0); PI(20:4(5Z,8Z,11Z,14Z)/18:1(11Z)); PI(20:4(5Z,8Z,11Z,14Z)/18:1(9Z)); PI(20:4(5Z,8Z,11Z,14Z)/20:0); PI(20:4(5Z,8Z,11Z,14Z)/20:1(11Z)); PI(20:4(8Z,11Z,14Z,17Z)/16:0); PI(20:4(8Z,11Z,14Z,17Z)/18:0); PI(20:4(8Z,11Z,14Z,17Z)/18:1(11Z)); PI(20:4(8Z,11Z,14Z,17Z)/18:1(9Z)); PI(20:4(8Z,11Z,14Z,17Z)/20:0); PI(20:4(8Z,11Z,14Z,17Z)/20:1(11Z)); PI(22:2(13Z,16Z)/16:0); PI(22:2(13Z,16Z)/18:2(9Z,12Z)); PI(22:3(10Z,13Z,16Z)/16:0); PI(22:3(10Z,13Z,16Z)/16:2(9Z,12Z)); PI(22:3(10Z,13Z,16Z)/18:2(9Z,12Z)); PI(22:3(10Z,13Z,16Z)/18:3(6Z,9Z,12Z)); PI(22:3(10Z,13Z,16Z)/18:3(9Z,12Z,15Z)); PI(22:4(10Z,13Z,16Z,19Z)/16:0); PI(22:4(10Z,13Z,16Z,19Z)/18:0); PI(22:4(7Z,10Z,13Z,16Z)/16:0); PI(22:4(7Z,10Z,13Z,16Z)/18:0); PI(22:5(4Z,7Z,10Z,13Z,16Z)/16:0); PI(22:5(4Z,7Z,10Z,13Z,16Z)/18:0); PI(22:5(7Z,10Z,13Z,16Z,19Z)/16:0); PI(22:5(7Z,10Z,13Z,16Z,19Z)/18:0); PI(22:6(4Z,7Z,10Z,13Z,16Z,19Z)/18:0); PIP(16:0/22:4(10Z,13Z,16Z,19Z)); PIP(16:0/18:0); PIP(16:0/18:1(11Z)); PIP[3'](16:0/18:1(9Z)); PIP(16:0/18:2(9Z,12Z)); PIP(16:0/20:1(11Z)); PIP(16:0/20:2(11Z,14Z)); PIP(16:0/20:3(5Z,8Z,11Z)); PIP(16:0/20:3(8Z,11Z,14Z)); PIP(16:0/20:4(5Z,8Z,11Z,14Z)); PIP(16:0/20:4(8Z,11Z,14Z,17Z)); PIP(16:0/22:2(13Z,16Z)); PIP(16:0/22:4(7Z,10Z,13Z,16Z)); PIP(16:0/22:5(4Z,7Z,10Z,13Z,16Z)); PIP(16:0/22:5(7Z,10Z,13Z,16Z,19Z)); PIP(16:1(9Z)/16:1(9Z)); PIP(16:1(9Z)/18:0); PIP(16:1(9Z)/18:1(11Z)); PIP(16:1(9Z)/18:1(9Z)); PIP(16:2(9Z,12Z)/16:0); PIP(16:2(9Z,12Z)/18:0); PIP(16:2(9Z,12Z)/22:3(10Z,13Z,16Z)); PIP(18:0/16:0); PIP(18:0/16:1(9Z)); PIP(18:0/16:2(9Z,12Z)); PIP(18:0/18:1(11Z)); PIP(18:0/18:1(9Z)); PIP(18:0/18:2(9Z,12Z)); PIP(18:0/18:3(6Z,9Z,12Z)); PIP(18:0/18:3(9Z,12Z,15Z)); PIP(18:0/20:3(5Z,8Z,11Z)); PIP(18:0/20:3(8Z,11Z,14Z)); PIP(18:0/20:4(5Z,8Z,11Z,14Z)); PIP(18:0/20:4(8Z,11Z,14Z,17Z)); PIP(18:1(11Z)/16:0); PIP(18:1(11Z)/16:1(9Z)); PIP(18:1(11Z)/18:0); PIP(18:1(11Z)/18:1(11Z)); PIP(18:1(11Z)/18:1(9Z)); PIP(18:1(11Z)/18:2(9Z,12Z)); PIP(18:1(11Z)/18:3(6Z,9Z,12Z)); PIP(18:1(11Z)/20:3(5Z,8Z,11Z)); PIP(18:1(11Z)/20:3(8Z,11Z,14Z)); PIP(18:1(11Z)/20:4(5Z,8Z,11Z,14Z)); PIP(18:1(11Z)/20:4(8Z,11Z,14Z,17Z)); PIP(18:1(15Z)/20:1(11Z)); PIP(18:1(9Z)/16:0); PIP(18:1(9Z)/16:1(9Z)); PIP(18:1(9Z)/18:0); PIP(18:1(9Z)/18:1(11Z)); PIP(18:1(9Z)/18:1(9Z)); PIP(18:1(9Z)/18:2(9Z,12Z)); PIP(18:1(9Z)/20:1(11Z)); PIP(18:1(9Z)/20:3(5Z,8Z,11Z)); PIP(18:1(9Z)/20:3(8Z,11Z,14Z)); PIP(18:1(9Z)/20:4(5Z,8Z,11Z,14Z)); PIP(18:1(9Z)/20:4(8Z,11Z,14Z,17Z)); PIP(18:1(9Z)/18:3(6Z,9Z,12Z)); PIP(18:2(9Z,12Z)/16:0); PIP(18:2(9Z,12Z)/18:0); PIP(18:2(9Z,12Z)/18:1(11Z)); PIP(18:2(9Z,12Z)/18:1(9Z)); PIP(18:2(9Z,12Z)/18:2(9Z,12Z)); PIP(18:2(9Z,12Z)/20:0); PIP(18:2(9Z,12Z)/20:1(11Z)); PIP(18:2(9Z,12Z)/20:2(11Z,14Z)); PIP(18:2(9Z,12Z)/20:3(5Z,8Z,11Z)); PIP(18:2(9Z,12Z)/20:3(8Z,11Z,14Z)); PIP(18:3(6Z,9Z,12Z)/18:0); PIP(18:3(6Z,9Z,12Z)/18:1(11Z)); PIP(18:3(6Z,9Z,12Z)/18:1(9Z)); PIP(18:3(9Z,12Z,15Z)/18:0); PIP(20:0/18:2(9Z,12Z)); PIP(20:1(11Z)/16:0); PIP(20:1(11Z)/18:1(11Z)); PIP(20:1(11Z)/18:1(9Z)); PIP(20:1(11Z)/18:2(9Z,12Z)); PIP(20:2(11Z,14Z)/18:0); PIP(20:2(11Z,14Z)/16:0); PIP(20:2(11Z,14Z)/18:2(9Z,12Z)); PIP(20:3(5Z,8Z,11Z)/16:0); PIP(20:3(5Z,8Z,11Z)/18:0); PIP(20:3(5Z,8Z,11Z)/18:1(11Z)); PIP(20:3(5Z,8Z,11Z)/18:1(9Z)); PIP(20:3(5Z,8Z,11Z)/18:2(9Z,12Z)); PIP(20:3(8Z,11Z,14Z)/16:0); PIP(20:3(8Z,11Z,14Z)/18:0); PIP(20:3(8Z,11Z,14Z)/18:1(11Z)); PIP(20:3(8Z,11Z,14Z)/18:1(9Z)); PIP(20:3(8Z,11Z,14Z)/18:2(9Z,12Z)); PIP(20:4(5Z,8Z,11Z,14Z)/16:0); PIP(20:4(5Z,8Z,11Z,14Z)/18:0); PIP(20:4(5Z,8Z,11Z,14Z)/18:1(11Z)); PIP(20:4(5Z,8Z,11Z,14Z)/18:1(9Z)); PIP(20:4(8Z,11Z,14Z,17Z)/16:0); PIP(20:4(8Z,11Z,14Z,17Z)/18:0); PIP(20:4(8Z,11Z,14Z,17Z)/18:1(11Z)); PIP(20:4(8Z,11Z,14Z,17Z)/18:1(9Z)); PIP(22:2(13Z,16Z)/16:0); PIP(22:3(10Z,13Z,16Z)/16:2(9Z,12Z)); PIP(22:4(10Z,13Z,16Z,19Z)/16:0); PIP(22:4(7Z,10Z,13Z,16Z)/16:0); PIP(22:5(4Z,7Z,10Z,13Z,16Z)/16:0); PIP(22:5(7Z,10Z,13Z,16Z,19Z)/16:0); PIP2(16:0/16:0); PIP2(16:0/16:1(9Z)); PIP2(16:0/16:2(9Z,12Z)); PIP2(16:0/18:0); PIP2(16:0/18:1(11Z)); PIP2(16:0/18:1(9Z)); PIP2(16:0/18:2(9Z,12Z)); PIP2(16:0/20:1(11Z)); PIP2(16:0/20:2(11Z,14Z)); PIP2(16:0/20:3(5Z,8Z,11Z)); PIP2(16:0/20:3(8Z,11Z,14Z)); PIP2(16:0/20:4(5Z,8Z,11Z,14Z)); PIP2(16:0/20:4(8Z,11Z,14Z,17Z)); PIP2(16:0/22:2(13Z,16Z)); PIP2(16:0/22:3(10Z,13Z,16Z)); PIP2(16:0/22:4(10Z,13Z,16Z,19Z)); PIP2(16:0/22:4(7Z,10Z,13Z,16Z)); PIP2(16:0/22:5(4Z,7Z,10Z,13Z,16Z)); PIP2(16:0/22:5(7Z,10Z,13Z,16Z,19Z)); PIP2(16:1(9Z)/16:0); PIP2(16:1(9Z)/16:1(9Z)); PIP2(16:1(9Z)/18:0); PIP2(16:1(9Z)/18:1(11Z)); PIP2(16:1(9Z)/18:1(9Z)); PIP2(16:2(9Z,12Z)/16:0); PIP2(16:2(9Z,12Z)/18:0); PIP2(16:2(9Z,12Z)/22:3(10Z,13Z,16Z)); PIP2(18:0/16:0); PIP2(18:0/16:1(9Z)); PIP2(18:0/16:2(9Z,12Z)); PIP2(18:0/18:1(11Z)); PIP2(18:0/18:1(9Z)); PIP2(18:0/18:2(9Z,12Z)); PIP2(18:0/18:3(6Z,9Z,12Z)); PIP2(18:0/18:3(9Z,12Z,15Z)); PIP2(18:0/20:2(11Z,14Z)); PIP2(18:0/20:3(5Z,8Z,11Z)); PIP2(18:0/20:3(8Z,11Z,14Z)); PIP2(18:0/20:4(5Z,8Z,11Z,14Z)); PIP2(18:0/20:4(8Z,11Z,14Z,17Z)); PIP2(18:1(11Z)/16:0); PIP2(18:1(11Z)/16:1(9Z)); PIP2(18:1(11Z)/18:0); PIP2(18:1(11Z)/18:1(11Z)); PIP2(18:1(11Z)/18:1(9Z)); PIP2(18:1(11Z)/18:2(9Z,12Z)); PIP2(18:1(11Z)/18:3(6Z,9Z,12Z)); PIP2(18:1(11Z)/18:3(9Z,12Z,15Z)); PIP2(18:1(11Z)/20:1(11Z)); PIP2(18:1(11Z)/20:3(5Z,8Z,11Z)); PIP2(18:1(11Z)/20:3(8Z,11Z,14Z)); PIP2(18:1(11Z)/20:4(5Z,8Z,11Z,14Z)); PIP2(18:1(11Z)/20:4(8Z,11Z,14Z,17Z)); PIP2(18:1(9Z)/16:0); PIP2(18:1(9Z)/16:1(9Z)); PIP2(18:1(9Z)/18:0); PIP2(18:1(9Z)/18:1(11Z)); PIP2(18:1(9Z)/18:1(9Z)); PIP2(18:1(9Z)/18:2(9Z,12Z)); PIP2(18:1(9Z)/18:3(6Z,9Z,12Z)); PIP2(18:1(9Z)/18:3(9Z,12Z,15Z)); PIP2(18:1(9Z)/20:1(11Z)); PIP2(18:1(9Z)/20:3(5Z,8Z,11Z)); PIP2(18:1(9Z)/20:3(8Z,11Z,14Z)); PIP2(18:1(9Z)/20:4(5Z,8Z,11Z,14Z)); PIP2(18:1(9Z)/20:4(8Z,11Z,14Z,17Z)); PIP2(18:2(9Z,12Z)/16:0); PIP2(18:2(9Z,12Z)/18:0); PIP2(18:2(9Z,12Z)/18:1(11Z)); PIP2(18:2(9Z,12Z)/18:1(9Z)); PIP2(18:2(9Z,12Z)/18:2(9Z,12Z)); PIP2(18:2(9Z,12Z)/20:0); PIP2(18:2(9Z,12Z)/20:1(11Z)); PIP2(18:2(9Z,12Z)/20:2(11Z,14Z)); PIP2(18:2(9Z,12Z)/20:3(5Z,8Z,11Z)); PIP2(18:2(9Z,12Z)/20:3(8Z,11Z,14Z)); PIP2(18:3(6Z,9Z,12Z)/18:0); PIP2(18:3(6Z,9Z,12Z)/18:1(11Z)); PIP2(18:3(6Z,9Z,12Z)/18:1(9Z)); PIP2(18:3(9Z,12Z,15Z)/18:0); PIP2(18:3(9Z,12Z,15Z)/18:1(11Z)); PIP2(18:3(9Z,12Z,15Z)/18:1(9Z)); PIP2(20:0/18:2(9Z,12Z)); PIP2(20:1(11Z)/16:0); PIP2(20:1(11Z)/18:1(11Z)); PIP2(20:1(11Z)/18:1(9Z)); PIP2(20:1(11Z)/18:2(9Z,12Z)); PIP2(20:2(11Z,14Z)/16:0); PIP2(20:2(11Z,14Z)/18:0); PIP2(20:2(11Z,14Z)/18:2(9Z,12Z)); PIP2(20:3(5Z,8Z,11Z)/16:0); PIP2(20:3(5Z,8Z,11Z)/18:0); PIP2(20:3(5Z,8Z,11Z)/18:1(11Z)); PIP2(20:3(5Z,8Z,11Z)/18:1(9Z)); PIP2(20:3(5Z,8Z,11Z)/18:2(9Z,12Z)); PIP2(20:3(8Z,11Z,14Z)/16:0); PIP2(20:3(8Z,11Z,14Z)/18:0); PIP2(20:3(8Z,11Z,14Z)/18:1(11Z)); PIP2(20:3(8Z,11Z,14Z)/18:1(9Z)); PIP2(20:3(8Z,11Z,14Z)/18:2(9Z,12Z)); PIP2(20:4(5Z,8Z,11Z,14Z)/16:0); PIP2(20:4(5Z,8Z,11Z,14Z)/18:0); PIP2(20:4(5Z,8Z,11Z,14Z)/18:1(11Z)); PIP2(20:4(5Z,8Z,11Z,14Z)/18:1(9Z)); PIP2(20:4(8Z,11Z,14Z,17Z)/16:0); PIP2(20:4(8Z,11Z,14Z,17Z)/18:0); PIP2(20:4(8Z,11Z,14Z,17Z)/18:1(11Z)); PIP2(20:4(8Z,11Z,14Z,17Z)/18:1(9Z)); PIP2(22:2(13Z,16Z)/16:0); PIP2(22:3(10Z,13Z,16Z)/16:0); PIP2(22:3(10Z,13Z,16Z)/16:2(9Z,12Z)); PIP2(22:4(10Z,13Z,16Z,19Z)/16:0); PIP2(22:4(7Z,10Z,13Z,16Z)/16:0); PIP2(22:5(4Z,7Z,10Z,13Z,16Z)/16:0); PIP2(22:5(7Z,10Z,13Z,16Z,19Z)/16:0); PIP3(16:0/16:0); PIP3(16:0/16:1(9Z)); PIP3(16:0/18:1(11Z)); PIP3(16:0/18:1(9Z)); PIP3(18:0/16:1(9Z)); PIP3(18:0/18:1(11Z)); PIP3(18:0/18:1(9Z)); PIP3(18:1(11Z)/18:1(11Z)); PIP3(18:1(11Z)/18:1(9Z)); PIP3(18:1(11Z)/20:3(5Z,8Z,11Z)); PIP3(18:1(11Z)/20:3(8Z,11Z,14Z)); PIP3(18:1(9Z)/18:1(11Z)); PIP3(18:1(9Z)/18:1(9Z)); PIP3(18:1(9Z)/20:3(5Z,8Z,11Z)); PIP3(18:1(9Z)/20:3(8Z,11Z,14Z)); PIP3(18:2(9Z,12Z)/20:1(11Z)); Cer(d18:1/12:0); Cer(d18:1/18:1(9Z)); Cer(d18:1/16:0); Cer(d18:1/18:0); Cer(d18:1/20:0); Cer(d18:1/22:0); Cer(d18:1/24:1(15Z)); Cer(d18:1/26:0); Cer(d18:1/24:0); Cer(d18:1/25:0); Cer(t18:0/16:0); Cer(d18:1/23:0); Cer(d18:0/12:0); Cer(d18:0/14:0); Cer(d18:0/16:0); Cer(d18:0/18:0); Cer(d18:0/18:1(11Z)); Cer(d18:0/18:1(9Z)); Cer(d18:0/20:0); Cer(d18:0/22:0); Cer(d18:0/22:1(13Z)); Cer(d18:0/23:0); Cer(d18:0/24:0); Cer(d18:0/24:1(15Z)); Cer(d18:0/25:0); Cer(d18:0/26:0); Cer(d18:0/26:1(17Z)); Cer(d18:1/14:0); Cer(d18:1/18:1(11Z)); Cer(d18:1/22:1(13Z)); Sphingosine; Sphingosine 1-phosphate; Glucosylsphingosine; Galactosylsphingosine; Phytosphingosine; Phytosphingosine-1-P; Sphinganine; Sphinganine 1-phosphate; 3-Dehydrosphinganine; 3-O-Sulfogalactosylceramide (d18:1/24:0); Galabiosylceramide (d18:1/9Z-18:1); Galabiosylceramide (d18:1/16:0); Galabiosylceramide (d18:1/18:0); Galabiosylceramide (d18:1/20:0); Galabiosylceramide (d18:1/22:0); Galabiosylceramide (d18:1/24:1(15Z)); Galabiosylceramide (d18:1/26:1(17Z)); Galabiosylceramide (d18:1/26:0); Galabiosylceramide (d18:1/24:0); Galabiosylceramide (d18:1/25:0); LacCer(d18:1/12:0); LacCer(d18:1/24:1(15Z)); LacCer(d18:1/26:1(17Z)); LacCer(d18:1/26:0); LacCer(d18:1/25:0); Trihexosylceramide (d18:1/12:0); Trihexosylceramide (d18:1/9Z-18:1); Trihexosylceramide (d18:1/16:0); Trihexosylceramide (d18:1/18:0); Trihexosylceramide (d18:1/20:0); Trihexosylceramide (d18:1/22:0); Trihexosylceramide (d18:1/24:1(15Z)); Trihexosylceramide (d18:1/26:1(17Z)); Trihexosylceramide (d18:1/24:0); Trihexosylceramide (d18:1/25:0); Tetrahexosylceramide (d18:1/12:0); Tetrahexosylceramide (d18:1/9Z-18:1); Tetrahexosylceramide (d18:1/16:0); Tetrahexosylceramide (d18:1/18:0); Tetrahexosylceramide (d18:1/20:0); Tetrahexosylceramide (d18:1/22:0); Tetrahexosylceramide (d18:1/24:1(15Z)); Tetrahexosylceramide (d18:1/26:1(17Z)); Tetrahexosylceramide (d18:1/26:0); Tetrahexosylceramide (d18:1/24:0); Tetrahexosylceramide (d18:1/25:0); GlcCer(d18:1/12:0); GlcCer(d18:1/9Z-18:1); GlcCer(d18:1/16:0); GlcCer(d18:1/18:0); GlcCer(d18:1/20:0); GlcCer(d18:1/22:0); GlcCer(d18:1/24:1(15Z)); GlcCer(d18:1/26:1(17Z)); GlcCer(d18:1/26:0); GlcCer(d18:1/24:0); GlcCer(d18:1/25:0); LacCer(d18:1/16:0); Dihydroceramide; Galactosylceramide (d18:1/16:0); Galactosylceramide (d18:1/18:0); Galactosylceramide (d18:1/20:0); Galactosylceramide (d18:1/22:0); Galactosylceramide (d18:1/24:1(15Z)); Galactosylceramide (d18:1/26:1(17Z)); Galactosylceramide (d18:1/18:1(9Z)); LacCer(d18:1/18:0); Lactosyceramide (d18:1/18:1(9Z)); LacCer(d18:1/22:0); LacCer(d18:1/24:0); Inositol-P-ceramide